# De Novo Triacylglycerol Biosynthesis TG(18:1(9Z)/20:2(11Z,14Z)/20:4(8Z,11Z,14Z,17Z)) (SMP0066510, PW067520)

Organism: Mus musculus
Category: Metabolic

## Description
A triglyceride (TG, triacylglycerol, TAG, or triacylglyceride) is an ester derived from glycerol and three fatty acids. Triglycerides are the main constituents of body fat in humans and other animals, as well as vegetable fat. They are also present in the blood to enable the bidirectional transference of adipose fat and blood glucose from the liver, and are a major component of human skin oils (Wikipedia). De novo biosynthesis of triglycerides is also known as the phosphatidic acid pathway, and it is mainly associated with the liver and adipose tissue. All membrane-localized enzymes are coloured dark green in the image. First, dihydroxyacetone phosphate (or glycerone phosphate) from glycolysis is used by the cytosolic enzyme glycerol-3-phosphate dehydrogenase [NAD(+)] to synthesize sn-glycerol 3-phosphate. Second, the mitochondrial outer membrane enzyme glycerol-3-phosphate acyltransferase esterifies an acyl-group to the sn-1 position of sn-glycerol 3-phosphate to form 1-acyl-sn-glycerol 3-phosphate (lysophosphatidic acid or LPA). The next three steps are localized to the endoplasmic reticulum membrane. The enzyme 1-acyl-sn-glycerol-3-phosphate acyltransferase converts LPA into phosphatidic acid (1,2-diacyl-sn-glycerol 3-phosphate) by esterifying an acyl-group to the sn-2 position of the glycerol backbone. Next, magnesium-dependent phosphatidate phosphatase catalyzes the conversion of phosphatidic acid into diacylglycerol. Last, the enzyme diacylglycerol O-acyltransferase synthesizes triacylglycerol from diacylglycerol and a fatty acyl-CoA.

## Reactions
1. NADH + Dihydroxyacetone phosphate + Hydrogen Ion => NAD + Glycerol 3-phosphate; catalyst: Glycerol-3-phosphate dehydrogenase [NAD(+)], cytoplasmic (Gpd1)
2. Oleoyl-CoA + Glycerol 3-phosphate => Coenzyme A + LPA(18:1(9Z)/0:0); catalyst: Glycerol-3-phosphate acyltransferase 1, mitochondrial (Gpam)
3. Transport: LPA(18:1(9Z)/0:0) [Mitochondrial Outer Membrane] => LPA(18:1(9Z)/0:0) [Endoplasmic Reticulum Membrane]
4. LPA(18:1(9Z)/0:0) + Eicosadienoyl-CoA => Coenzyme A + PA(18:1(9Z)/20:2(11Z,14Z)); catalyst: 1-acyl-sn-glycerol-3-phosphate acyltransferase beta (Agpat2)
5. Water + PA(18:1(9Z)/20:2(11Z,14Z)) => DG(18:1(9Z)/20:2(11Z,14Z)/0:0) + Phosphate; catalyst: Phosphatidate phosphatase LPIN1 (Lpin1)
6. DG(18:1(9Z)/20:2(11Z,14Z)/0:0) + Eicosatetraenoyl-CoA => Coenzyme A + TG(18:1(9Z)/20:2(11Z,14Z)/20:4(8Z,11Z,14Z,17Z)); catalyst: Diacylglycerol O-acyltransferase 1 (Dgat1)

## Linked pathways
Glycolysis via Dihydroxyacetone phosphate

## Proteins
Diacylglycerol O-acyltransferase 1 (Dgat1, Q9Z2A7); Glycerol-3-phosphate acyltransferase 1, mitochondrial (Gpam, Q61586); Phosphatidate phosphatase LPIN1 (Lpin1, Q91ZP3); 1-acyl-sn-glycerol-3-phosphate acyltransferase beta (Agpat2, Q8K3K7); Glycerol-3-phosphate dehydrogenase [NAD(+)], cytoplasmic (Gpd1, P13707)

## Metabolites
Coenzyme A; DG(18:1(9Z)/20:2(11Z,14Z)/0:0); Dihydroxyacetone phosphate; Eicosadienoyl-CoA; Eicosatetraenoyl-CoA; Glycerol 3-phosphate; Hydrogen Ion; LPA(18:1(9Z)/0:0); NAD; NADH; Oleoyl-CoA; PA(18:1(9Z)/20:2(11Z,14Z)); Phosphate; TG(18:1(9Z)/20:2(11Z,14Z)/20:4(8Z,11Z,14Z,17Z)); Water